EMBL GEMs Dechlorosoma suillum PS: Tyrosine, Tryptophan, and Phenylalanine Metabolism
Organism: Dechlorosoma suillum PS
21 reactions and 29 genes.
The model file names no subsystems; reactions are grouped by the subsystem or pathway that their identifiers have in BiGG, VMH, KEGG or MetaCyc, so a group may be only a fragment of its pathway.

- D-Erythrose 4-phosphate + H2O + Phosphoenolpyruvate => 2-Dehydro-3-deoxy-D-arabino-heptonate 7-phosphate + Phosphate in the cytosol. 3-deoxy-D-arabino-heptulosonate 7-phosphate synthetase (EC 2.5.1.54), encoded by WP_014237435.1 or WP_014238452.1.
- 2-Dehydro-3-deoxy-D-arabino-heptonate 7-phosphate => 3-Dehydroquinate + Phosphate in the cytosol. 3-dehydroquinate synthase (EC 4.2.3.4), encoded by WP_014236198.1.
- 3-Dehydroquinate => 3-Dehydroshikimate + H2O in the cytosol. 3-dehydroquinate dehydratase, irreversible (EC 4.2.1.10), encoded by WP_014235502.1.
- 3-Dehydroshikimate + H+ + NADPH <=> NADP+ + Shikimate in the cytosol. Shikimate dehydrogenase (EC 1.1.1.282), encoded by WP_014235558.1.
- ATP + Shikimate => ADP + H+ + Shikimate 5-phosphate in the cytosol. Shikimate kinase (EC 2.7.1.71), encoded by WP_014236197.1.
- Phosphoenolpyruvate + Shikimate 5-phosphate <=> 5-O-(1-Carboxyvinyl)-3-phosphoshikimate + Phosphate in the cytosol. 3-phosphoshikimate 1-carboxyvinyltransferase (EC 2.5.1.19), encoded by WP_014237013.1 or WP_014237014.1.
- 5-O-(1-Carboxyvinyl)-3-phosphoshikimate => Chorismate + Phosphate in the cytosol. Chorismate synthase (EC 4.2.3.5), encoded by WP_014238216.1.
- Chorismate + L-Glutamine => Anthranilate + L-Glutamate + H+ + Pyruvate in the cytosol. Anthranilate synthase (EC 4.1.3.27), encoded by WP_014238401.1 or (WP_014235292.1 and WP_014235341.1).
- Anthranilate + 5-Phospho-alpha-D-ribose 1-diphosphate => Diphosphate + N-(5-Phospho-D-ribosyl)anthranilate in the cytosol. Anthranilate phosphoribosyltransferase (EC 2.4.2.18), encoded by WP_014235291.1 or WP_014236892.1.
- N-(5-Phospho-D-ribosyl)anthranilate => 1-(2-Carboxyphenylamino)-1-deoxy-D-ribulose 5-phosphate in the cytosol. Phosphoribosylanthranilate isomerase (irreversible) (EC 5.3.1.24), encoded by WP_014238205.1.
- 1-(2-Carboxyphenylamino)-1-deoxy-D-ribulose 5-phosphate + H+ => C'-(3-Indolyl)-glycerol 3-phosphate + CO2 + H2O in the cytosol. Indole-3-glycerol-phosphate synthase (EC 4.1.1.48), encoded by WP_014235290.1.
- C'-(3-Indolyl)-glycerol 3-phosphate + L-Serine => Glyceraldehyde 3-phosphate + H2O + L-Tryptophan in the cytosol. Tryptophan synthase (indoleglycerol phosphate) (EC 4.2.1.20), encoded by (WP_014236157.1 and WP_014238203.1) or (WP_014238203.1 and WP_014238204.1).
- C'-(3-Indolyl)-glycerol 3-phosphate => Glyceraldehyde 3-phosphate + Indole in the cytosol. Tryptophan synthase (indoleglycerol phosphate) (EC 4.2.1.20), encoded by WP_014238203.1.
- Indole + L-Serine => H2O + L-Tryptophan in the cytosol. Tryptophan synthase (indole) (EC 4.2.1.20), encoded by WP_014238204.1.
- 2-Oxoglutarate + L-Phenylalanine <=> L-Glutamate + Phenylpyruvate in the cytosol. Phenylalanine transaminase (EC 2.6.1.9), encoded by WP_014235535.1 or WP_014236977.1 or WP_014237097.1 or WP_014237485.1 or WP_014238349.1 or WP_014238386.1 or WP_043798743.1.
- 2-Oxoglutarate + L-Tyrosine <=> 3-(4-Hydroxyphenyl)pyruvate + L-Glutamate in the cytosol. Tyrosine transaminase (EC 2.6.1.1, 2.6.1.5, 2.6.1.57), encoded by WP_014235535.1 or WP_014236977.1 or WP_014237485.1 or WP_014238386.1 or WP_043798743.1.
- 3-(4-Hydroxyphenyl)pyruvate + CoA + Ferredoxin (oxidized form 4:2) <=> CO2 + H+ + 4 Hydroxyphenylacetyl CoA C29H42N7O18P3S + Ferredoxin (reduced form 4:2) in the cytosol. Indolepyruvate ferredoxin oxidoreductase (hydroxyphenylpyvurate), encoded by WP_014235219.1 and WP_014235220.1.
- CoA + Phenylpyruvate + Ferredoxin (oxidized form 4:2) <=> CO2 + H+ + Phenylacetyl-CoA + Ferredoxin (reduced form 4:2) in the cytosol. Indolepyruvate ferredoxin oxidoreductase (phenylpyvurate), encoded by WP_014235219.1 and WP_014235220.1.
- Chorismate => Prephenate in the cytosol. Chorismate mutase (EC 5.4.99.5), encoded by WP_014237012.1.
- NAD+ + Prephenate => 3-(4-Hydroxyphenyl)pyruvate + CO2 + NADH in the cytosol. Prephenate dehydrogenase (EC 1.3.1.12), encoded by WP_014237013.1.
- H+ + Prephenate => CO2 + H2O + Phenylpyruvate in the cytosol. Prephenate dehydratase (EC 4.2.1.91), encoded by WP_014237012.1.

Genes: WP_014235291.1, WP_014236892.1, WP_014238401.1, WP_014235292.1, WP_014235341.1, WP_014237012.1, WP_014238216.1, WP_014237435.1, WP_014238452.1, WP_014236198.1, WP_014235502.1, WP_014235290.1, WP_014235219.1, WP_014235220.1, WP_014235535.1, WP_014236977.1, WP_014237097.1, WP_014237485.1, WP_014238349.1, WP_014238386.1, WP_043798743.1, WP_014237013.1, WP_014238205.1, WP_014237014.1, WP_014235558.1, WP_014236197.1, WP_014236157.1, WP_014238203.1, WP_014238204.1